# Citrate cycle (TCA cycle) - Mycobacterium tuberculosis F11
KEGG pathway mtf00020
Organism: Mycobacterium tuberculosis F11 (Prokaryotes > Bacteria > Actinomycetota > Mycobacterium)
Genes are placed on KEGG's reference pathway by orthology. The organism may not use every step.
Class: Metabolism > Carbohydrate metabolism

## Citrate cycle (TCA cycle, Krebs cycle) (module M00009, complete in this genome)
1) Acetyl-CoA + Oxaloacetate <=> Citrate. Citrate + CoA <=> Acetyl-CoA + H2O + Oxaloacetate (R00351, EC 2.3.3.1, 2.3.3.5). Catalysed by citrate synthase: TBFG_10908, TBFG_10915, TBFG_11154.
2) Citrate <=> Isocitrate. Citrate <=> cis-Aconitate + H2O (R01325, EC 4.2.1.3). Catalysed by aconitate hydratase: TBFG_11504. Then: Isocitrate <=> cis-Aconitate + H2O (R01900, EC 4.2.1.3). Catalysed by aconitate hydratase: TBFG_11504. Alternatively: Citrate <=> Isocitrate (R01324, EC 4.2.1.3). Catalysed by aconitate hydratase: TBFG_11504.
3) Isocitrate => 2-Oxoglutarate. Isocitrate + NADP+ <=> Oxalosuccinate + NADPH + H+ (R01899, EC 1.1.1.42). Catalysed by isocitrate dehydrogenase: TBFG_10066, TBFG_13371. Then: Oxalosuccinate <=> 2-Oxoglutarate + CO2 (R00268, EC 1.1.1.42). Catalysed by isocitrate dehydrogenase: TBFG_10066, TBFG_13371. Alternatively: Isocitrate + NADP+ <=> 2-Oxoglutarate + CO2 + NADPH + H+ (R00267, EC 1.1.1.42). Catalysed by isocitrate dehydrogenase: TBFG_10066, TBFG_13371.
4) 2-Oxoglutarate + Enzyme N6-(lipoyl)lysine => [Dihydrolipoyllysine-residue succinyltransferase] S-succinyldihydrolipoyllysine. 2-Oxoglutarate + Thiamin diphosphate <=> 3-Carboxy-1-hydroxypropyl-ThPP + CO2 (R00621, EC 1.2.4.2). Catalysed by multifunctional 2-oxoglutarate metabolism enzyme: TBFG_11274. Then: 3-Carboxy-1-hydroxypropyl-ThPP + Enzyme N6-(lipoyl)lysine <=> [Dihydrolipoyllysine-residue succinyltransferase] S-succinyldihydrolipoyllysine + Thiamin diphosphate (R03316, EC 1.2.4.2). Catalysed by multifunctional 2-oxoglutarate metabolism enzyme: TBFG_11274. Alternatively: 2-Oxoglutarate + Enzyme N6-(lipoyl)lysine <=> [Dihydrolipoyllysine-residue succinyltransferase] S-succinyldihydrolipoyllysine + CO2 (R01700, EC 1.2.4.2). Catalysed by multifunctional 2-oxoglutarate metabolism enzyme: TBFG_11274.
5) [Dihydrolipoyllysine-residue succinyltransferase] S-succinyldihydrolipoyllysine <=> Succinyl-CoA + Enzyme N6-(dihydrolipoyl)lysine. Succinyl-CoA + Enzyme N6-(dihydrolipoyl)lysine <=> CoA + [Dihydrolipoyllysine-residue succinyltransferase] S-succinyldihydrolipoyllysine (R02570, EC 2.3.1.61). Catalysed by multifunctional 2-oxoglutarate metabolism enzyme: TBFG_11274.
6) Enzyme N6-(dihydrolipoyl)lysine <=> Enzyme N6-(lipoyl)lysine. Enzyme N6-(dihydrolipoyl)lysine + NAD+ <=> Enzyme N6-(lipoyl)lysine + NADH + H+ (R07618, EC 1.8.1.4). Catalysed by dihydrolipoyl dehydrogenase: TBFG_10469.
- Alternative to steps 4-5: 2-Oxoglutarate <=> Succinyl-CoA. 2 Reduced ferredoxin + Succinyl-CoA + CO2 + 2 H+ <=> 2 Oxidized ferredoxin + 2-Oxoglutarate + CoA (R01197, EC 1.2.7.11, 1.2.7.3). Catalysed by 2-oxoglutarate/2-oxoacid ferredoxin oxidoreductase subunit alpha: TBFG_12480; 2-oxoglutarate/2-oxoacid ferredoxin oxidoreductase subunit beta: TBFG_12479.
7) Succinyl-CoA <=> Succinate. ATP + Succinate + CoA <=> ADP + Orthophosphate + Succinyl-CoA (R00405, EC 6.2.1.5). Catalysed by succinyl-CoA synthetase alpha subunit: TBFG_10970; succinyl-CoA synthetase beta subunit: TBFG_10969.
8) Succinate <=> Fumarate. Quinone + Succinate <=> Hydroquinone + Fumarate (R02164, EC 1.3.5.1). Catalysed by succinate dehydrogenase flavoprotein subunit: TBFG_10251, TBFG_13349; succinate dehydrogenase iron-sulfur subunit: TBFG_10250, TBFG_13350; succinate dehydrogenase cytochrome b subunit: TBFG_13347; succinate dehydrogenase membrane anchor subunit: TBFG_13348; succinate dehydrogenase flavoprotein subunit: TBFG_11584; succinate dehydrogenase iron-sulfur subunit: TBFG_11585; succinate dehydrogenase subunit C: TBFG_11586; succinate dehydrogenase subunit D: TBFG_11587.
9) Fumarate <=> (S)-Malate. (S)-Malate <=> Fumarate + H2O (R01082, EC 4.2.1.2). Catalysed by fumarate hydratase, class II: TBFG_11119.
10) (S)-Malate => Oxaloacetate. (S)-Malate + NAD+ <=> Oxaloacetate + NADH + H+ (R00342, EC 1.1.1.37). Catalysed by malate dehydrogenase: TBFG_11265. Alternatively: (S)-Malate + Quinone <=> Oxaloacetate + Hydroquinone (R00361, EC 1.1.5.4). Catalysed by malate dehydrogenase (quinone): TBFG_12867.

## Pyruvate oxidation, pyruvate => acetyl-CoA (module M00307, complete in this genome)
1) Pyruvate + Thiamin diphosphate => 2-(alpha-Hydroxyethyl)thiamine diphosphate. Pyruvate + Thiamin diphosphate <=> 2-(alpha-Hydroxyethyl)thiamine diphosphate + CO2 (R00014, EC 1.2.4.1). Catalysed by pyruvate dehydrogenase E1 component: TBFG_12270.
2) 2-(alpha-Hydroxyethyl)thiamine diphosphate + Enzyme N6-(lipoyl)lysine <=> [Dihydrolipoyllysine-residue acetyltransferase] S-acetyldihydrolipoyllysine + Thiamin diphosphate (R03270, EC 1.2.4.1). Catalysed by pyruvate dehydrogenase E1 component: TBFG_12270.
3) [Dihydrolipoyllysine-residue acetyltransferase] S-acetyldihydrolipoyllysine <=> Acetyl-CoA + Enzyme N6-(dihydrolipoyl)lysine. Acetyl-CoA + Enzyme N6-(dihydrolipoyl)lysine <=> CoA + [Dihydrolipoyllysine-residue acetyltransferase] S-acetyldihydrolipoyllysine (R02569, EC 2.3.1.12). Catalysed by pyruvate dehydrogenase E2 component (dihydrolipoyllysine-residue acetyltransferase): TBFG_12243.
- Alternative to steps 1-3: Pyruvate => Acetyl-CoA. Pyruvate + CoA + NAD+ <=> Acetyl-CoA + CO2 + NADH + H+ (R00209, EC 1.2.1.104). Catalysed by pyruvate dehydrogenase E1 component: TBFG_12270; dihydrolipoyl dehydrogenase: TBFG_10469; pyruvate dehydrogenase E2 component (dihydrolipoyllysine-residue acetyltransferase): TBFG_12243. Alternatively: 2 Reduced ferredoxin + Acetyl-CoA + CO2 + 2 H+ <=> 2 Oxidized ferredoxin + Pyruvate + CoA (R01196, EC 1.2.7.11). Catalysed by 2-oxoglutarate/2-oxoacid ferredoxin oxidoreductase subunit alpha: TBFG_12480; 2-oxoglutarate/2-oxoacid ferredoxin oxidoreductase subunit beta: TBFG_12479.
4) Enzyme N6-(dihydrolipoyl)lysine <=> Enzyme N6-(lipoyl)lysine. Reaction R07618 (TBFG_10469), as in step 6 of module M00009.

## Further reactions
- Oxaloacetate => Phosphoenolpyruvate. GTP + Oxaloacetate <=> GDP + Phosphoenolpyruvate + CO2 (R00431, EC 4.1.1.32). Catalysed by phosphoenolpyruvate carboxykinase (GTP): TBFG_10213.
- Oxaloacetate => Phosphoenolpyruvate. ITP + Oxaloacetate <=> IDP + Phosphoenolpyruvate + CO2 (R00726, EC 4.1.1.32). Catalysed by phosphoenolpyruvate carboxykinase (GTP): TBFG_10213.
- Pyruvate => Oxaloacetate. ATP + Pyruvate + HCO3- <=> ADP + Orthophosphate + Oxaloacetate (R00344, EC 6.4.1.1). Catalysed by pyruvate carboxylase: TBFG_12982.

## Modules complete in this genome
- Citrate cycle, first carbon oxidation, oxaloacetate => 2-oxoglutarate (M00010)
- Citrate cycle, second carbon oxidation, 2-oxoglutarate => oxaloacetate (M00011)
- Gluconeogenesis, oxaloacetate => fructose-6P (M00003)
- Citrate cycle (TCA cycle, Krebs cycle) (M00009)
- Pyruvate oxidation, pyruvate => acetyl-CoA (M00307)
- Methylcitrate cycle (M00982)
